glucosinolate biosynthesis from tryptophan in an organism or community that the file does not name
Subsystem of C_acetobutylicum (DriesClose/Validation-PaRMMoSaHN), a genome-scale metabolic model of an organism or community that the file does not name. It holds 7 reactions and 5 genes.

1. L-Cysteine hydrogen-sulfide-lyase (deaminating; pyruvate-forming), EC 4.4.1.1, 4.2.1.15
   H2O + L-Cysteine => H+ + Pyruvate + NH3 + H2S  (cytosol)
   Genes: BCPNCO_00570 or BCPNCO_02180 or BCPNCO_02185 or BCPNCO_04915 or BCPNCO_14250

2. L-Cystine L-Cysteine-lyase (deaminating), EC 4.4.1.1, 4.2.1.15
   H2O + L-Cystine <=> Pyruvate + NH3 + Thiocysteine  (cytosol)
   Genes: BCPNCO_00570 or BCPNCO_02180 or BCPNCO_02185 or BCPNCO_04915 or BCPNCO_14250

3. Cystathionine L-homocysteine-lyase (deaminating), EC 4.4.1.13, 4.4.1.6, 4.4.1.8
   H2O + Cystathionine => Pyruvate + NH3 + Homocysteine  (cytosol)
   Genes: BCPNCO_02180 or BCPNCO_02185 or BCPNCO_04915

4. Selenocystathionine L-homocysteine-lyase (deaminating), EC 4.4.1.13, 4.4.1.6, 4.4.1.8
   H2O + Selenocystathionine => Pyruvate + NH3 + Selenohomocysteine  (cytosol)
   Genes: BCPNCO_02180 or BCPNCO_02185 or BCPNCO_04915

5. S-Alkyl-L-cysteine alkylthiol-lyase (deaminating), EC 4.4.1.13, 4.4.1.6, 4.4.1.8
   H2O + H+ + S-Alkyl-L-cysteine => Pyruvate + NH3 + Alkyl thiol  (cytosol)
   Genes: BCPNCO_02180 or BCPNCO_02185 or BCPNCO_04915

6. RS-CH2-CH(NH3+)COO- thiol-lyase (deaminating), EC 4.4.1.13, 4.4.1.6, 4.4.1.8
   H2O + H+ + S-Aryl-L-cysteine => Pyruvate + NH3 + RSH  (cytosol)
   Genes: BCPNCO_02180 or BCPNCO_02185 or BCPNCO_04915

7. L-cystathionine L-homocysteine-lyase (deaminating; pyruvate-forming), EC 4.4.1.13, 4.4.1.6, 4.4.1.8
   H2O + (2R)-2-azaniumyl-4-{[(2R)-2-azaniumyl-2-carboxylatoethyl]sulfanyl}butanoate => Pyruvate + NH3 + Homocysteine  (cytosol)
   Genes: BCPNCO_02180 or BCPNCO_02185 or BCPNCO_04915